bin7.mdl (vicru93/Community-scale-metabolic-modelling-in-AD): Valine, leucine and isoleucine biosynthesis
Organism: an organism or community that the file does not name
7 reactions.
The model file names no subsystems; reactions are grouped by the subsystem or pathway that their identifiers have in BiGG, VMH, KEGG or MetaCyc, so a group may be only a fragment of its pathway.

reaction | equation | compartment | EC | gene rule | PMID
rxn01208_c0: 2-Oxo-4-methyl-3-carboxypentanoate decarboxylation | H+ + 2-isopropyl-3-oxosuccinate => CO2 + 4MOP | cytosol | - | - | -
rxn00902_c0: acetyl-CoA:3-methyl-2-oxobutanoate C-acetyltransferase (thioester-hydrolysing, carboxymethyl-forming) | H2O + Acetyl-CoA + 3-Methyl-2-oxobutanoate => 2-Isopropylmalate + CoA + H+ | cytosol | 2.3.3.13, 4.1.3.12 | - | -
rxn08043_c0: pyruvate:2-oxobutanoate acetaldehydetransferase (decarboxylating) | Pyruvate + H+ + 2-Oxobutyrate => CO2 + 2-Aceto-2-hydroxybutanoate | cytosol | 2.2.1.6 | - | -
rxn03436_c0: (S)-2-Aceto-2-hydroxybutanoate:NADP+ oxidoreductase (isomerizing) | 2-Aceto-2-hydroxybutanoate => (R)-3-Hydroxy-3-methyl-2-oxopentanoate | cytosol | 1.1.1.86, 5.4.99.3 | - | -
rxn03435_c0: (R)-2,3-Dihydroxy-3-methylpentanoate:NADP+ oxidoreductase (isomerizing) | NADPH + H+ + (R)-3-Hydroxy-3-methyl-2-oxopentanoate => 2,3-Dihydroxy-3-methylvalerate + NADP | cytosol | 1.1.1.86 | - | -
rxn03437_c0: (R)-2,3-Dihydroxy-3-methylpentanoate hydro-lyase | 2,3-Dihydroxy-3-methylvalerate => H2O + 3MOP | cytosol | 4.2.1.9 | - | -
rxn01573_c0: L-Isoleucine:NAD+ oxidoreductase(deaminating) | 3MOP + NADH + NH3 + H+ => H2O + NAD + L-Isoleucine | cytosol | 1.4.1.9 | - | -